AGORA2 Escherichia coli FRIK2001: Transport, periplasmatic (part 5 of 5)
Organism: Escherichia coli FRIK2001
1140 reactions.

925. SKF 104557  (N-Despropyl Ropinirole) diffusion extracellular to periplasm
   SKF 104557 (N-Despropyl Ropinirole) [extracellular space] <=> SKF 104557 (N-Despropyl Ropinirole) [periplasm]

926. SKF 96990 Glucuronide diffusion extracellular to periplasm
   SKF 96990 Glucuronide [extracellular space] <=> SKF 96990 Glucuronide [periplasm]

927. Glucuronate transport in via proton symport SKF 96990 Glucuronide, periplasmatic
   H+ [periplasm] + SKF 96990 Glucuronide [periplasm] => H+ [cytosol] + SKF 96990 Glucuronide [cytosol]

928. beta-glucuronidase reaction product export SKF 96990, periplasmatic
   SKF 96990 [cytosol] => SKF 96990 [periplasm]

929. SKF 96990 diffusion extracellular to periplasm
   SKF 96990 [extracellular space] <=> SKF 96990 [periplasm]

930. SKF 89124 Glucuronide diffusion extracellular to periplasm
   SKF 89124 Glucuronide [extracellular space] <=> SKF 89124 Glucuronide [periplasm]

931. Glucuronate transport in via proton symport SKF 89124 Glucuronide, periplasmatic
   H+ [periplasm] + SKF 89124 Glucuronide [periplasm] => H+ [cytosol] + SKF 89124 Glucuronide [cytosol]

932. beta-glucuronidase reaction product export Hydroxy Ropinirole, periplasmatic
   Hydroxy Ropinirole [cytosol] => Hydroxy Ropinirole [periplasm]

933. Hydroxy Ropinirole diffusion extracellular to periplasm
   Hydroxy Ropinirole [extracellular space] <=> Hydroxy Ropinirole [periplasm]

934. rosuvastatin-glucuronide diffusion extracellular to periplasm
   rosuvastatin-glucuronide [extracellular space] <=> rosuvastatin-glucuronide [periplasm]

935. Glucuronate transport in via proton symport rosuvastatin-glucuronide, periplasmatic
   H+ [periplasm] + rosuvastatin-glucuronide [periplasm] => H+ [cytosol] + rosuvastatin-glucuronide [cytosol]

936. beta-glucuronidase reaction product export rosuvastatin, periplasmatic
   rosuvastatin [cytosol] => rosuvastatin [periplasm]

937. rosuvastatin diffusion extracellular to periplasm
   rosuvastatin [extracellular space] <=> rosuvastatin [periplasm]

938. R-6-Hydroxywarfarin Glucuronate diffusion extracellular to periplasm
   R-6-Hydroxywarfarin Glucuronate [extracellular space] <=> R-6-Hydroxywarfarin Glucuronate [periplasm]

939. Glucuronate transport in via proton symport R-6-Hydroxywarfarin Glucuronate, periplasmatic
   R-6-Hydroxywarfarin Glucuronate [periplasm] + H+ [periplasm] => R-6-Hydroxywarfarin Glucuronate [cytosol] + H+ [cytosol]

940. beta-glucuronidase reaction product export R-6-Hydroxywarfarin, periplasmatic
   R-6-Hydroxywarfarin [cytosol] => R-6-Hydroxywarfarin [periplasm]

941. R-6-Hydroxywarfarin diffusion extracellular to periplasm
   R-6-Hydroxywarfarin [extracellular space] <=> R-6-Hydroxywarfarin [periplasm]

942. R-7-Hydroxy Warfarin Glucuronate diffusion extracellular to periplasm
   R-7-Hydroxy Warfarin Glucuronate [extracellular space] <=> R-7-Hydroxy Warfarin Glucuronate [periplasm]

943. Glucuronate transport in via proton symport R-7-Hydroxy Warfarin Glucuronate, periplasmatic
   R-7-Hydroxy Warfarin Glucuronate [periplasm] + H+ [periplasm] => R-7-Hydroxy Warfarin Glucuronate [cytosol] + H+ [cytosol]

944. beta-glucuronidase reaction product export R-7-Hydroxywarfarin, periplasmatic
   R-7-Hydroxywarfarin [cytosol] => R-7-Hydroxywarfarin [periplasm]

945. R-7-Hydroxywarfarin diffusion extracellular to periplasm
   R-7-Hydroxywarfarin [extracellular space] <=> R-7-Hydroxywarfarin [periplasm]

946. R-8-Hydroxywarfarin Glucuronate diffusion extracellular to periplasm
   R-8-Hydroxywarfarin Glucuronate [extracellular space] <=> R-8-Hydroxywarfarin Glucuronate [periplasm]

947. Glucuronate transport in via proton symport R-8-Hydroxywarfarin Glucuronate, periplasmatic
   R-8-Hydroxywarfarin Glucuronate [periplasm] + H+ [periplasm] => R-8-Hydroxywarfarin Glucuronate [cytosol] + H+ [cytosol]

948. beta-glucuronidase reaction product export R-8-Hydroxywarfarin, periplasmatic
   R-8-Hydroxywarfarin [cytosol] => R-8-Hydroxywarfarin [periplasm]

949. R-8-Hydroxywarfarin diffusion extracellular to periplasm
   R-8-Hydroxywarfarin [extracellular space] <=> R-8-Hydroxywarfarin [periplasm]

950. Salicin diffusion extracellular to periplasm
   Salicin [extracellular space] <=> Salicin [periplasm]

951. salicin transport via PEP:Pyr PTS, periplasmatic
   Phosphoenolpyruvate [cytosol] + Salicin [periplasm] => Pyruvate [cytosol] + Salicin 6-phosphate [cytosol]

952. D-glucitol diffusion extracellular to periplasm
   D-glucitol [extracellular space] <=> D-glucitol [periplasm]

953. D sorbitol transport via PEPPyr PTS, periplasmatic
   Phosphoenolpyruvate [cytosol] + D-glucitol [periplasm] => Pyruvate [cytosol] + D-Sorbitol 6-phosphate [cytosol]

954. beta-glucuronidase reaction product export Sb-611855 (Intermediate Of M3), periplasmatic
   Sb-611855 (Intermediate Of M3) [cytosol] => Sb-611855 (Intermediate Of M3) [periplasm]

955. Sb-611855 (Intermediate Of M3) diffusion extracellular to periplasm
   Sb-611855 (Intermediate Of M3) [extracellular space] <=> Sb-611855 (Intermediate Of M3) [periplasm]

956. beta-glucuronidase reaction product export Sb_Y (Intermediate Of M4), periplasmatic
   Sb_Y (Intermediate Of M4) [cytosol] => Sb_Y (Intermediate Of M4) [periplasm]

957. Sb_Y (Intermediate Of M4) diffusion extracellular to periplasm
   Sb_Y (Intermediate Of M4) [extracellular space] <=> Sb_Y (Intermediate Of M4) [periplasm]

958. SCH 488128 diffusion extracellular to periplasm
   SCH 488128 [extracellular space] <=> SCH 488128 [periplasm]

959. Glucuronate transport in via proton symport SCH 488128, periplasmatic
   H+ [periplasm] + SCH 488128 [periplasm] => H+ [cytosol] + SCH 488128 [cytosol]

960. SCH 57871 Glucuronide diffusion extracellular to periplasm
   SCH 57871 Glucuronide [extracellular space] <=> SCH 57871 Glucuronide [periplasm]

961. Glucuronate transport in via proton symport SCH 57871 Glucuronide, periplasmatic
   H+ [periplasm] + SCH 57871 Glucuronide [periplasm] => H+ [cytosol] + SCH 57871 Glucuronide [cytosol]

962. beta-glucuronidase reaction product export SCH 57871, periplasmatic
   SCH 57871 [cytosol] => SCH 57871 [periplasm]

963. SCH 57871 diffusion extracellular to periplasm
   SCH 57871 [extracellular space] <=> SCH 57871 [periplasm]

964. selenite diffusion extracellular to periplasm
   selenite [extracellular space] <=> selenite [periplasm]

965. selenate diffusion extracellular to periplasm
   selenate [extracellular space] <=> selenate [periplasm]

966. D-serine diffusion extracellular to periplasm
   D-serine [extracellular space] <=> D-serine [periplasm]

967. d_Serine transport via proton symport, periplasmatic
   H+ [periplasm] + D-serine [periplasm] <=> H+ [cytosol] + D-serine [cytosol]

968. L-serine diffusion extracellular to periplasm
   L-serine [extracellular space] <=> L-serine [periplasm]

969. Major Facilitator (Mfs) Tcdb:2.A.18.8.1, periplasmatic
   H+ [periplasm] + L-serine [periplasm] => H+ [cytosol] + L-serine [cytosol]

970. Major Facilitator (Mfs) Tcdb:2.A.1.44.1, periplasmatic
   L-serine [periplasm] <=> L-serine [cytosol]

971. Nw 1689 Acyl Glucuronide diffusion extracellular to periplasm
   Nw 1689 Acyl Glucuronide [extracellular space] <=> Nw 1689 Acyl Glucuronide [periplasm]

972. Glucuronate transport in via proton symport Nw 1689 Acyl Glucuronide, periplasmatic
   H+ [periplasm] + Nw 1689 Acyl Glucuronide [periplasm] => H+ [cytosol] + Nw 1689 Acyl Glucuronide [cytosol]

973. beta-glucuronidase reaction product export Nw 1689 (N-Dealkylated Safinamide), periplasmatic
   Nw 1689 (N-Dealkylated Safinamide) [cytosol] => Nw 1689 (N-Dealkylated Safinamide) [periplasm]

974. Nw 1689 (N-Dealkylated Safinamide) diffusion extracellular to periplasm
   Nw 1689 (N-Dealkylated Safinamide) [extracellular space] <=> Nw 1689 (N-Dealkylated Safinamide) [periplasm]

975. Sulfathiazole Glucuronide diffusion extracellular to periplasm
   Sulfathiazole Glucuronide [extracellular space] <=> Sulfathiazole Glucuronide [periplasm]

976. Glucuronate transport in via proton symport Sulfathiazole Glucuronide, periplasmatic
   H+ [periplasm] + Sulfathiazole Glucuronide [periplasm] => H+ [cytosol] + Sulfathiazole Glucuronide [cytosol]

977. beta-glucuronidase reaction product export Sulfathiazole, periplasmatic
   Sulfathiazole [cytosol] => Sulfathiazole [periplasm]

978. Sulfathiazole diffusion extracellular to periplasm
   Sulfathiazole [extracellular space] <=> Sulfathiazole [periplasm]

979. Siroheme diffusion extracellular to periplasm
   Siroheme [extracellular space] <=> Siroheme [periplasm]

980. Siroheme transport via ABC system, periplasmatic
   ATP [cytosol] + H2O [cytosol] + Siroheme [periplasm] => ADP [cytosol] + H+ [cytosol] + phosphate [cytosol] + Siroheme [cytosol]

981. simvastatin-acyl-glucuronide diffusion extracellular to periplasm
   simvastatin-acyl-glucuronide [extracellular space] <=> simvastatin-acyl-glucuronide [periplasm]

982. Glucuronate transport in via proton symport simvastatin-acyl-glucuronide, periplasmatic
   H+ [periplasm] + simvastatin-acyl-glucuronide [periplasm] => H+ [cytosol] + simvastatin-acyl-glucuronide [cytosol]

983. 2-Sulfamoylacetylphenol Glucuronide diffusion extracellular to periplasm
   2-Sulfamoylacetylphenol Glucuronide [extracellular space] <=> 2-Sulfamoylacetylphenol Glucuronide [periplasm]

984. Glucuronate transport in via proton symport 2-Sulfamoylacetylphenol Glucuronide, periplasmatic
   H+ [periplasm] + 2-Sulfamoylacetylphenol Glucuronide [periplasm] => H+ [cytosol] + 2-Sulfamoylacetylphenol Glucuronide [cytosol]

985. beta-glucuronidase reaction product export 2-Sulfamoylacetylphenol, periplasmatic
   2-Sulfamoylacetylphenol [cytosol] => 2-Sulfamoylacetylphenol [periplasm]

986. 2-Sulfamoylacetylphenol diffusion extracellular to periplasm
   2-Sulfamoylacetylphenol [extracellular space] <=> 2-Sulfamoylacetylphenol [periplasm]

987. beta-glucuronidase reaction product export simvastatin dihydroxy acid form, periplasmatic
   simvastatin dihydroxy acid form [cytosol] => simvastatin dihydroxy acid form [periplasm]

988. simvastatin dihydroxy acid form diffusion extracellular to periplasm
   simvastatin dihydroxy acid form [extracellular space] <=> simvastatin dihydroxy acid form [periplasm]

989. SN38 glucuronide diffusion extracellular to periplasm
   SN38 glucuronide [extracellular space] <=> SN38 glucuronide [periplasm]

990. Glucuronate transport in via proton symport SN38 glucuronide, periplasmatic
   H+ [periplasm] + SN38 glucuronide [periplasm] => H+ [cytosol] + SN38 glucuronide [cytosol]

991. beta-glucuronidase reaction product export SN-38 (active metabolite of irinotecan), periplasmatic
   SN-38 [cytosol] => SN-38 [periplasm]

992. SN-38 diffusion extracellular to periplasm
   SN-38 [extracellular space] <=> SN-38 [periplasm]

993. sulfate diffusion extracellular to periplasm
   sulfate [extracellular space] <=> sulfate [periplasm]

994. sulfate transport in via proton symport, periplasmatic
   H+ [periplasm] + sulfate [periplasm] <=> H+ [cytosol] + sulfate [cytosol]

995. sulfate transport via ABC system, periplasmatic, EC 3.6.3.25
   ATP [cytosol] + H2O [cytosol] + sulfate [periplasm] => ADP [cytosol] + H+ [cytosol] + phosphate [cytosol] + sulfate [cytosol]

996. Spermidine diffusion extracellular to periplasm
   Spermidine [extracellular space] <=> Spermidine [periplasm]

997. spermidine transport via ABC system, periplasmatic, EC 3.6.3.31
   ATP [cytosol] + H2O [cytosol] + Spermidine [periplasm] => ADP [cytosol] + H+ [cytosol] + phosphate [cytosol] + Spermidine [cytosol]

998. Sulfinpyrazone Glucuronide diffusion extracellular to periplasm
   Sulfinpyrazone Glucuronide [extracellular space] <=> Sulfinpyrazone Glucuronide [periplasm]

999. Glucuronate transport in via proton symport Sulfinpyrazone Glucuronide, periplasmatic
   H+ [periplasm] + Sulfinpyrazone Glucuronide [periplasm] => H+ [cytosol] + Sulfinpyrazone Glucuronide [cytosol]

1000. Sulfinpyrazone Sulfone Glucuronide diffusion extracellular to periplasm
   Sulfinpyrazone Sulfone Glucuronide [extracellular space] <=> Sulfinpyrazone Sulfone Glucuronide [periplasm]

1001. Glucuronate transport in via proton symport Sulfinpyrazone Sulfone Glucuronide, periplasmatic
   H+ [periplasm] + Sulfinpyrazone Sulfone Glucuronide [periplasm] => H+ [cytosol] + Sulfinpyrazone Sulfone Glucuronide [cytosol]

1002. beta-glucuronidase reaction product export Sulfinpyrazone Sulfone, periplasmatic
   Sulfinpyrazone Sulfone [cytosol] => Sulfinpyrazone Sulfone [periplasm]

1003. Sulfinpyrazone Sulfone diffusion extracellular to periplasm
   Sulfinpyrazone Sulfone [extracellular space] <=> Sulfinpyrazone Sulfone [periplasm]

1004. beta-glucuronidase reaction product export Sulfinpyrazone, periplasmatic
   Sulfinpyrazone [cytosol] => Sulfinpyrazone [periplasm]

1005. Sulfinpyrazone diffusion extracellular to periplasm
   Sulfinpyrazone [extracellular space] <=> Sulfinpyrazone [periplasm]

1006. Sitagliptin M3 (Ether Glucuronide Conjugate Of A Hydroxylated Derivative) diffusion extracellular to periplasm
   Sitagliptin M3 (Ether Glucuronide Conjugate Of A Hydroxylated Derivative) [extracellular space] <=> Sitagliptin M3 (Ether Glucuronide Conjugate Of A Hydroxylated Derivative) [periplasm]

1007. Glucuronate transport in via proton symport Sitagliptin M3 (Ether Glucuronide Conjugate Of A Hydroxylated Derivative), periplasm... <Preview truncated at 128 characters>
   H+ [periplasm] + Sitagliptin M3 (Ether Glucuronide Conjugate Of A Hydroxylated Derivative) [periplasm] => H+ [cytosol] + Sitagliptin M3 (Ether Glucuronide Conjugate Of A Hydroxylated Derivative) [cytosol]

1008. Sitagliptin M4 (N-Carbomyl Glucuronide Conjugate) diffusion extracellular to periplasm
   Sitagliptin M4 (N-Carbomyl Glucuronide Conjugate) [extracellular space] <=> Sitagliptin M4 (N-Carbomyl Glucuronide Conjugate) [periplasm]

1009. Glucuronate transport in via proton symport Sitagliptin M4 (N-Carbomyl Glucuronide Conjugate), periplasmatic
   H+ [periplasm] + Sitagliptin M4 (N-Carbomyl Glucuronide Conjugate) [periplasm] => H+ [cytosol] + Sitagliptin M4 (N-Carbomyl Glucuronide Conjugate) [cytosol]

1010. beta-glucuronidase reaction product export Sitagliptin, periplasmatic
   Sitagliptin [cytosol] => Sitagliptin [periplasm]

1011. Sitagliptin diffusion extracellular to periplasm
   Sitagliptin [extracellular space] <=> Sitagliptin [periplasm]

1012. Sucrose diffusion extracellular to periplasm
   Sucrose [extracellular space] <=> Sucrose [periplasm]

1013. sucrose transport via PEP:Pyr PTS, periplasmatic
   Phosphoenolpyruvate [cytosol] + Sucrose [periplasm] => Pyruvate [cytosol] + Sucrose 6-phosphate [cytosol]

1014. sulfoacetate diffusion extracellular to periplasm
   sulfoacetate [extracellular space] <=> sulfoacetate [periplasm]

1015. sulfoacetate transport via ABC system, periplasmatic
   ATP [cytosol] + H2O [cytosol] + sulfoacetate [periplasm] => ADP [cytosol] + H+ [cytosol] + phosphate [cytosol] + sulfoacetate [cytosol]

1016. S-4-Hydroxywarfarin Glucuronate diffusion extracellular to periplasm
   S-4-Hydroxywarfarin Glucuronate [extracellular space] <=> S-4-Hydroxywarfarin Glucuronate [periplasm]

1017. Glucuronate transport in via proton symport S-4-Hydroxywarfarin Glucuronate, periplasmatic
   S-4-Hydroxywarfarin Glucuronate [periplasm] + H+ [periplasm] => S-4-Hydroxywarfarin Glucuronate [cytosol] + H+ [cytosol]

1018. beta-glucuronidase reaction product export S-4-Hydroxywarfarin, periplasmatic
   S-4-Hydroxywarfarin [cytosol] => S-4-Hydroxywarfarin [periplasm]

1019. S-4-Hydroxywarfarin diffusion extracellular to periplasm
   S-4-Hydroxywarfarin [extracellular space] <=> S-4-Hydroxywarfarin [periplasm]

1020. S-6-Hydroxywarfarin Glucuronate diffusion extracellular to periplasm
   S-6-Hydroxywarfarin Glucuronate [extracellular space] <=> S-6-Hydroxywarfarin Glucuronate [periplasm]

1021. Glucuronate transport in via proton symport S-6-Hydroxywarfarin Glucuronate, periplasmatic
   S-6-Hydroxywarfarin Glucuronate [periplasm] + H+ [periplasm] => S-6-Hydroxywarfarin Glucuronate [cytosol] + H+ [cytosol]

1022. beta-glucuronidase reaction product export S-6-Hydroxywarfarin, periplasmatic
   S-6-Hydroxywarfarin [cytosol] => S-6-Hydroxywarfarin [periplasm]

1023. S-6-Hydroxywarfarin diffusion extracellular to periplasm
   S-6-Hydroxywarfarin [extracellular space] <=> S-6-Hydroxywarfarin [periplasm]

1024. D-Tagaturonate diffusion extracellular to periplasm
   D-Tagaturonate [extracellular space] <=> D-Tagaturonate [periplasm]

1025. D-Tagaturonate transport via ABC system, periplasmatic
   ATP [cytosol] + H2O [cytosol] + D-Tagaturonate [periplasm] => ADP [cytosol] + H+ [cytosol] + phosphate [cytosol] + D-Tagaturonate [cytosol]

1026. N-(2-Methyl-3-Chlorophenyl)-Anthranilic Acid diffusion extracellular to periplasm
   N-(2-Methyl-3-Chlorophenyl)-Anthranilic Acid [extracellular space] <=> N-(2-Methyl-3-Chlorophenyl)-Anthranilic Acid [periplasm]

1027. Glucuronate transport in via proton symport N-(2-Methyl-3-Chlorophenyl)-Anthranilic Acid, periplasmatic
   H+ [periplasm] + N-(2-Methyl-3-Chlorophenyl)-Anthranilic Acid [periplasm] => H+ [cytosol] + N-(2-Methyl-3-Chlorophenyl)-Anthranilic Acid [cytosol]

1028. Taurine diffusion extracellular to periplasm
   Taurine [extracellular space] <=> Taurine [periplasm]

1029. taurine transport via ABC system, periplasmatic, EC 3.6.3.36
   ATP [cytosol] + H2O [cytosol] + Taurine [periplasm] => ADP [cytosol] + H+ [cytosol] + phosphate [cytosol] + Taurine [cytosol]

1030. Taurocholate diffusion extracellular to periplasm
   taurocholate [extracellular space] <=> taurocholate [periplasm]

1031. taurochenodeoxycholate diffusion extracellular to periplasm
   taurochenodeoxycholate [extracellular space] <=> taurochenodeoxycholate [periplasm]

1032. Taurodeoxycholic acid diffusion extracellular to periplasm
   Taurodeoxycholic acid [extracellular space] <=> Taurodeoxycholic acid [periplasm]

1033. Troglitazone Glucuronide diffusion extracellular to periplasm
   Troglitazone Glucuronide [extracellular space] <=> Troglitazone Glucuronide [periplasm]

1034. Glucuronate transport in via proton symport Troglitazone Glucuronide, periplasmatic
   H+ [periplasm] + Troglitazone Glucuronide [periplasm] => H+ [cytosol] + Troglitazone Glucuronide [cytosol]

1035. beta-glucuronidase reaction product export Troglitazone, periplasmatic
   Troglitazone [cytosol] => Troglitazone [periplasm]

1036. Troglitazone diffusion extracellular to periplasm
   Troglitazone [extracellular space] <=> Troglitazone [periplasm]

1037. Tetrahydrofolate secretion, periplasmatic
   5,6,7,8-Tetrahydrofolate [cytosol] => 5,6,7,8-Tetrahydrofolate [periplasm]

1038. 5,6,7,8-Tetrahydrofolate diffusion extracellular to periplasm
   5,6,7,8-Tetrahydrofolate [extracellular space] <=> 5,6,7,8-Tetrahydrofolate [periplasm]

1039. Thiamin diffusion extracellular to periplasm
   Thiamin [extracellular space] <=> Thiamin [periplasm]

1040. thiamine transport via ABC system, periplasmatic
   ATP [cytosol] + H2O [cytosol] + Thiamin [periplasm] => ADP [cytosol] + H+ [cytosol] + phosphate [cytosol] + Thiamin [cytosol]

1041. Thiamine export via diffusion, periplasmatic
   Thiamin [cytosol] => Thiamin [periplasm]

1042. L-threonine diffusion extracellular to periplasm
   L-threonine [extracellular space] <=> L-threonine [periplasm]

1043. L-threonine reversible transport via proton symport, periplasmatic
   H+ [periplasm] + L-threonine [periplasm] <=> H+ [cytosol] + L-threonine [cytosol]

1044. beta-glucuronidase reaction product export thiomethyl-sulphoxide-conjugate-acetaminophen, periplasmatic
   thiomethyl-sulphoxide-conjugate-acetaminophen [cytosol] => thiomethyl-sulphoxide-conjugate-acetaminophen [periplasm]

1045. thiomethyl-sulphoxide-conjugate-acetaminophen diffusion extracellular to periplasm
   thiomethyl-sulphoxide-conjugate-acetaminophen [extracellular space] <=> thiomethyl-sulphoxide-conjugate-acetaminophen [periplasm]

1046. Thymidine diffusion extracellular to periplasm
   Thymidine [extracellular space] <=> Thymidine [periplasm]

1047. Thymidine Transport in via Proton Symport Reversible, periplasmatic
   H+ [periplasm] + Thymidine [periplasm] <=> H+ [cytosol] + Thymidine [cytosol]

1048. Thymidine Transport in via Sodium Symport, periplasmatic
   Sodium [periplasm] + Thymidine [periplasm] => Sodium [cytosol] + Thymidine [cytosol]

1049. beta-glucuronidase reaction product export Tolfenamic Acid 1A, periplasmatic
   Tolfenamic Acid 1A [cytosol] => Tolfenamic Acid 1A [periplasm]

1050. Tolfenamic Acid 1A diffusion extracellular to periplasm
   Tolfenamic Acid 1A [extracellular space] <=> Tolfenamic Acid 1A [periplasm]

1051. beta-glucuronidase reaction product export Tolfenamic Acid 1B, periplasmatic
   Tolfenamic Acid 1B [cytosol] => Tolfenamic Acid 1B [periplasm]

1052. Tolfenamic Acid 1B diffusion extracellular to periplasm
   Tolfenamic Acid 1B [extracellular space] <=> Tolfenamic Acid 1B [periplasm]

1053. beta-glucuronidase reaction product export Tolfenamic Acid 1X, periplasmatic
   Tolfenamic Acid 1X [cytosol] => Tolfenamic Acid 1X [periplasm]

1054. Tolfenamic Acid 1X diffusion extracellular to periplasm
   Tolfenamic Acid 1X [extracellular space] <=> Tolfenamic Acid 1X [periplasm]

1055. beta-glucuronidase reaction product export Tolfenamic Acid 2A, periplasmatic
   Tolfenamic Acid 2A [cytosol] => Tolfenamic Acid 2A [periplasm]

1056. Tolfenamic Acid 2A diffusion extracellular to periplasm
   Tolfenamic Acid 2A [extracellular space] <=> Tolfenamic Acid 2A [periplasm]

1057. beta-glucuronidase reaction product export Tolfenamic Acid 2, periplasmatic
   Tolfenamic Acid 2 [cytosol] => Tolfenamic Acid 2 [periplasm]

1058. Tolfenamic Acid 2 diffusion extracellular to periplasm
   Tolfenamic Acid 2 [extracellular space] <=> Tolfenamic Acid 2 [periplasm]

1059. beta-glucuronidase reaction product export Tolfenamic Acid 3, periplasmatic
   Tolfenamic Acid 3 [cytosol] => Tolfenamic Acid 3 [periplasm]

1060. Tolfenamic Acid 3 diffusion extracellular to periplasm
   Tolfenamic Acid 3 [extracellular space] <=> Tolfenamic Acid 3 [periplasm]

1061. beta-glucuronidase reaction product export Tolfenamic Acid 4, periplasmatic
   Tolfenamic Acid 4 [cytosol] => Tolfenamic Acid 4 [periplasm]

1062. Tolfenamic Acid 4 diffusion extracellular to periplasm
   Tolfenamic Acid 4 [extracellular space] <=> Tolfenamic Acid 4 [periplasm]

1063. N-(2-Hydroxymethyl-3-Chlorophenyl)-Anthranilic Acid  diffusion extracellular to periplasm
   N-(2-Hydroxymethyl-3-Chlorophenyl)-Anthranilic Acid [extracellular space] <=> N-(2-Hydroxymethyl-3-Chlorophenyl)-Anthranilic Acid [periplasm]

1064. Glucuronate transport in via proton symport N-(2-Hydroxymethyl-3-Chlorophenyl)-Anthranilic Acid, periplasmatic
   H+ [periplasm] + N-(2-Hydroxymethyl-3-Chlorophenyl)-Anthranilic Acid [periplasm] => H+ [cytosol] + N-(2-Hydroxymethyl-3-Chlorophenyl)-Anthranilic Acid [cytosol]

1065. N-(2-Hydroxymethyl-3-Chloro-4-Hydroxyphenyl)-Anthranilic Acid  diffusion extracellular to periplasm
   N-(2-Hydroxymethyl-3-Chloro-4-Hydroxyphenyl)-Anthranilic Acid [extracellular space] <=> N-(2-Hydroxymethyl-3-Chloro-4-Hydroxyphenyl)-Anthranilic Acid [periplasm]

1066. Glucuronate transport in via proton symport N-(2-Hydroxymethyl-3-Chloro-4-Hydroxyphenyl)-Anthranilic Acid, periplasmatic
   H+ [periplasm] + N-(2-Hydroxymethyl-3-Chloro-4-Hydroxyphenyl)-Anthranilic Acid [periplasm] => H+ [cytosol] + N-(2-Hydroxymethyl-3-Chloro-4-Hydroxyphenyl)-Anthranilic Acid [cytosol]

1067. N-(2-Formyl-3-Chlorophenyl) Anthranilic Acid  diffusion extracellular to periplasm
   N-(2-Formyl-3-Chlorophenyl) Anthranilic Acid [extracellular space] <=> N-(2-Formyl-3-Chlorophenyl) Anthranilic Acid [periplasm]

1068. Glucuronate transport in via proton symport N-(2-Formyl-3-Chlorophenyl) Anthranilic Acid, periplasmatic
   H+ [periplasm] + N-(2-Formyl-3-Chlorophenyl) Anthranilic Acid [periplasm] => H+ [cytosol] + N-(2-Formyl-3-Chlorophenyl) Anthranilic Acid [cytosol]

1069. Tolfenamic Acid M4A diffusion extracellular to periplasm
   Tolfenamic Acid M4A [extracellular space] <=> Tolfenamic Acid M4A [periplasm]

1070. Glucuronate transport in via proton symport Tolfenamic Acid M4A, periplasmatic
   H+ [periplasm] + Tolfenamic Acid M4A [periplasm] => H+ [cytosol] + Tolfenamic Acid M4A [cytosol]

1071. N-(2-Methyl-3- Chloro-4-Hydroxyphenyl)-Anthranilic Acid  diffusion extracellular to periplasm
   N-(2-Methyl-3- Chloro-4-Hydroxyphenyl)-Anthranilic Acid [extracellular space] <=> N-(2-Methyl-3- Chloro-4-Hydroxyphenyl)-Anthranilic Acid [periplasm]

1072. Glucuronate transport in via proton symport N-(2-Methyl-3- Chloro-4-Hydroxyphenyl)-Anthranilic Acid, periplasmatic
   H+ [periplasm] + N-(2-Methyl-3- Chloro-4-Hydroxyphenyl)-Anthranilic Acid [periplasm] => H+ [cytosol] + N-(2-Methyl-3- Chloro-4-Hydroxyphenyl)-Anthranilic Acid [cytosol]

1073. Tolfenamic Acid M5A diffusion extracellular to periplasm
   Tolfenamic Acid M5A [extracellular space] <=> Tolfenamic Acid M5A [periplasm]

1074. Glucuronate transport in via proton symport Tolfenamic Acid M5A, periplasmatic
   H+ [periplasm] + Tolfenamic Acid M5A [periplasm] => H+ [cytosol] + Tolfenamic Acid M5A [cytosol]

1075. Tolfenamic Acid M5B diffusion extracellular to periplasm
   Tolfenamic Acid M5B [extracellular space] <=> Tolfenamic Acid M5B [periplasm]

1076. Glucuronate transport in via proton symport Tolfenamic Acid M5B, periplasmatic
   H+ [periplasm] + Tolfenamic Acid M5B [periplasm] => H+ [cytosol] + Tolfenamic Acid M5B [cytosol]

1077. N-(2-Methyl-3-Chloro-5-Hydroxyphenyl)-Anthranilic Acid  diffusion extracellular to periplasm
   N-(2-Methyl-3-Chloro-5-Hydroxyphenyl)-Anthranilic Acid [extracellular space] <=> N-(2-Methyl-3-Chloro-5-Hydroxyphenyl)-Anthranilic Acid [periplasm]

1078. Glucuronate transport in via proton symport N-(2-Methyl-3-Chloro-5-Hydroxyphenyl)-Anthranilic Acid, periplasmatic
   H+ [periplasm] + N-(2-Methyl-3-Chloro-5-Hydroxyphenyl)-Anthranilic Acid [periplasm] => H+ [cytosol] + N-(2-Methyl-3-Chloro-5-Hydroxyphenyl)-Anthranilic Acid [cytosol]

1079. beta-glucuronidase reaction product export N-(2-Methyl-3-Chloro-5-Hydroxyphenyl)-Anthranilic Acid, periplasmatic
   N-(2-Methyl-3-Chloro-5-Hydroxyphenyl)-Anthranilic Acid [cytosol] => N-(2-Methyl-3-Chloro-5-Hydroxyphenyl)-Anthranilic Acid [periplasm]

1080. N-(2-Carboxy-3-Chlorophenyl)-Anthranilic Acid  diffusion extracellular to periplasm
   N-(2-Carboxy-3-Chlorophenyl)-Anthranilic Acid [extracellular space] <=> N-(2-Carboxy-3-Chlorophenyl)-Anthranilic Acid [periplasm]

1081. Glucuronate transport in via proton symport N-(2-Carboxy-3-Chlorophenyl)-Anthranilic Acid, periplasmatic
   H+ [periplasm] + N-(2-Carboxy-3-Chlorophenyl)-Anthranilic Acid [periplasm] => H+ [cytosol] + N-(2-Carboxy-3-Chlorophenyl)-Anthranilic Acid [cytosol]

1082. N-(2-Methyl-3-Chloro-4-Metoxyphenyl)-Anthranilic Acid  diffusion extracellular to periplasm
   N-(2-Methyl-3-Chloro-4-Metoxyphenyl)-Anthranilic Acid [extracellular space] <=> N-(2-Methyl-3-Chloro-4-Metoxyphenyl)-Anthranilic Acid [periplasm]

1083. Glucuronate transport in via proton symport N-(2-Methyl-3-Chloro-4-Metoxyphenyl)-Anthranilic Acid, periplasmatic
   H+ [periplasm] + N-(2-Methyl-3-Chloro-4-Metoxyphenyl)-Anthranilic Acid [periplasm] => H+ [cytosol] + N-(2-Methyl-3-Chloro-4-Metoxyphenyl)-Anthranilic Acid [cytosol]

1084. beta-glucuronidase reaction product export Tolfenamic Acid, periplasmatic
   Tolfenamic Acid [cytosol] => Tolfenamic Acid [periplasm]

1085. Tolfenamic Acid diffusion extracellular to periplasm
   Tolfenamic Acid [extracellular space] <=> Tolfenamic Acid [periplasm]

1086. Telmisartan Glucuronide diffusion extracellular to periplasm
   Telmisartan Glucuronide [extracellular space] <=> Telmisartan Glucuronide [periplasm]

1087. Glucuronate transport in via proton symport Telmisartan Glucuronide, periplasmatic
   H+ [periplasm] + Telmisartan Glucuronide [periplasm] => H+ [cytosol] + Telmisartan Glucuronide [cytosol]

1088. beta-glucuronidase reaction product export Telmisartan, periplasmatic
   Telmisartan [cytosol] => Telmisartan [periplasm]

1089. Telmisartan diffusion extracellular to periplasm
   Telmisartan [extracellular space] <=> Telmisartan [periplasm]

1090. beta-glucuronidase reaction product export thiomethyl-conjugate-acetaminophen, periplasmatic
   thiomethyl-conjugate-acetaminophen [cytosol] => thiomethyl-conjugate-acetaminophen [periplasm]

1091. thiomethyl-conjugate-acetaminophen diffusion extracellular to periplasm
   thiomethyl-conjugate-acetaminophen [extracellular space] <=> thiomethyl-conjugate-acetaminophen [periplasm]

1092. Trimethylamine N-oxide diffusion extracellular to periplasm
   Trimethylamine N-oxide [extracellular space] <=> Trimethylamine N-oxide [periplasm]

1093. trimethylamine diffusion extracellular to periplasm
   trimethylamine [extracellular space] <=> trimethylamine [periplasm]

1094. Tolcapone N-Acetyl Amino Glucuronide diffusion extracellular to periplasm
   Tolcapone N-Acetyl Amino Glucuronide [extracellular space] <=> Tolcapone N-Acetyl Amino Glucuronide [periplasm]

1095. Glucuronate transport in via proton symport Tolcapone N-Acetyl Amino Glucuronide, periplasmatic
   H+ [periplasm] + Tolcapone N-Acetyl Amino Glucuronide [periplasm] => H+ [cytosol] + Tolcapone N-Acetyl Amino Glucuronide [cytosol]

1096. beta-glucuronidase reaction product export Tolcapone N-Acetyl Amino Metabolite, periplasmatic
   Tolcapone N-Acetyl Amino Metabolite [cytosol] => Tolcapone N-Acetyl Amino Metabolite [periplasm]

1097. Tolcapone N-Acetyl Amino Metabolite diffusion extracellular to periplasm
   Tolcapone N-Acetyl Amino Metabolite [extracellular space] <=> Tolcapone N-Acetyl Amino Metabolite [periplasm]

1098. Tolcapone Amine Glucuronide diffusion extracellular to periplasm
   Tolcapone Amine Glucuronide [extracellular space] <=> Tolcapone Amine Glucuronide [periplasm]

1099. Glucuronate transport in via proton symport Tolcapone Amine Glucuronide, periplasmatic
   H+ [periplasm] + Tolcapone Amine Glucuronide [periplasm] => H+ [cytosol] + Tolcapone Amine Glucuronide [cytosol]

1100. beta-glucuronidase reaction product export Tolcapone Amine Derivative, periplasmatic
   Tolcapone Amine Derivative [cytosol] => Tolcapone Amine Derivative [periplasm]

1101. Tolcapone Amine Derivative diffusion extracellular to periplasm
   Tolcapone Amine Derivative [extracellular space] <=> Tolcapone Amine Derivative [periplasm]

1102. Tolcapone 3-Beta-D-Glucuronide diffusion extracellular to periplasm
   Tolcapone 3-Beta-D-Glucuronide [extracellular space] <=> Tolcapone 3-Beta-D-Glucuronide [periplasm]

1103. Glucuronate transport in via proton symport Tolcapone 3-Beta-D-Glucuronide, periplasmatic
   H+ [periplasm] + Tolcapone 3-Beta-D-Glucuronide [periplasm] => H+ [cytosol] + Tolcapone 3-Beta-D-Glucuronide [cytosol]

1104. beta-glucuronidase reaction product export Tolcapone?Ñ?è, periplasmatic
   Tolcapone [cytosol] => Tolcapone [periplasm]

1105. Tolcapone?Ñ?è diffusion extracellular to periplasm
   Tolcapone [extracellular space] <=> Tolcapone [periplasm]

1106. beta-glucuronidase reaction product export Tempol Hydroxylamine, periplasmatic
   Tempol Hydroxylamine [cytosol] => Tempol Hydroxylamine [periplasm]

1107. Tempol Hydroxylamine diffusion extracellular to periplasm
   Tempol Hydroxylamine [extracellular space] <=> Tempol Hydroxylamine [periplasm]

1108. Tempol 1-O-Glucuronide And 4-O-Glucoside diffusion extracellular to periplasm
   Tempol 1-O-Glucuronide And 4-O-Glucoside [extracellular space] <=> Tempol 1-O-Glucuronide And 4-O-Glucoside [periplasm]

1109. Glucuronate transport in via proton symport Tempol 1-O-Glucuronide And 4-O-Glucoside, periplasmatic
   H+ [periplasm] + Tempol 1-O-Glucuronide And 4-O-Glucoside [periplasm] => H+ [cytosol] + Tempol 1-O-Glucuronide And 4-O-Glucoside [cytosol]

1110. Tempol 4-O-Glucuronide diffusion extracellular to periplasm
   Tempol 4-O-Glucuronide [extracellular space] <=> Tempol 4-O-Glucuronide [periplasm]

1111. Glucuronate transport in via proton symport Tempol 4-O-Glucuronide, periplasmatic
   H+ [periplasm] + Tempol 4-O-Glucuronide [periplasm] => H+ [cytosol] + Tempol 4-O-Glucuronide [cytosol]

1112. beta-glucuronidase reaction product export Tempol 4-O-Glucoside, periplasmatic
   Tempol 4-O-Glucoside [cytosol] => Tempol 4-O-Glucoside [periplasm]

1113. Tempol 4-O-Glucoside diffusion extracellular to periplasm
   Tempol 4-O-Glucoside [extracellular space] <=> Tempol 4-O-Glucoside [periplasm]

1114. Trehalose diffusion extracellular to periplasm
   Trehalose [extracellular space] <=> Trehalose [periplasm]

1115. trehalose transport via PEP:Pyr PTS, periplasmatic, EC 2.7.1.69
   Phosphoenolpyruvate [cytosol] + Trehalose [periplasm] => Pyruvate [cytosol] + alpha,alpha-Trehalose 6-phosphate [cytosol]

1116. L-tryptophan diffusion extracellular to periplasm
   L-tryptophan [extracellular space] <=> L-tryptophan [periplasm]

1117. L-tryptophan reversible transport via proton symport, periplasmatic
   H+ [periplasm] + L-tryptophan [periplasm] <=> H+ [cytosol] + L-tryptophan [cytosol]

1118. thiomethyl-sulphoxide-acetaminophen-glucuronide diffusion extracellular to periplasm
   thiomethyl-sulphoxide-acetaminophen-glucuronide [extracellular space] <=> thiomethyl-sulphoxide-acetaminophen-glucuronide [periplasm]

1119. Glucuronate transport in via proton symport thiomethyl-sulphoxide-acetaminophen-glucuronide, periplasmatic
   H+ [periplasm] + thiomethyl-sulphoxide-acetaminophen-glucuronide [periplasm] => H+ [cytosol] + thiomethyl-sulphoxide-acetaminophen-glucuronide [cytosol]

1120. thiosulfate(2-) diffusion extracellular to periplasm
   thiosulfate(2-) [extracellular space] <=> thiosulfate(2-) [periplasm]

1121. thiosulfate transport via ABC system, periplasmatic, EC 3.6.3.25
   ATP [cytosol] + H2O [cytosol] + thiosulfate(2-) [periplasm] => ADP [cytosol] + H+ [cytosol] + phosphate [cytosol] + thiosulfate(2-) [cytosol]

1122. tetradecanoate (n-C14:0) diffusion extracellular to periplasm
   tetradecanoate (n-C14:0) [extracellular space] <=> tetradecanoate (n-C14:0) [periplasm]

1123. Tetradecanoate transport via proton symport, periplasmatic
   H+ [periplasm] + tetradecanoate (n-C14:0) [periplasm] => H+ [cytosol] + tetradecanoate (n-C14:0) [cytosol]

1124. L-tyrosine diffusion extracellular to periplasm
   L-tyrosine [extracellular space] <=> L-tyrosine [periplasm]

1125. L-tyrosine reversible transport via proton symport, periplasmatic
   H+ [periplasm] + L-tyrosine [periplasm] <=> H+ [cytosol] + L-tyrosine [cytosol]

1126. uracil diffusion extracellular to periplasm
   uracil [extracellular space] <=> uracil [periplasm]

1127. uracil transport in via proton symport, periplasmatic
   H+ [periplasm] + uracil [periplasm] => H+ [cytosol] + uracil [cytosol]

1128. Uridine diffusion extracellular to periplasm
   Uridine [extracellular space] <=> Uridine [periplasm]

1129. Uridine Transport in via Proton Symport Reversible, periplasmatic
   H+ [periplasm] + Uridine [periplasm] <=> H+ [cytosol] + Uridine [cytosol]

1130. Uridine Transport in via Sodium Symport, periplasmatic
   Sodium [periplasm] + Uridine [periplasm] => Sodium [cytosol] + Uridine [cytosol]

1131. L-valine diffusion extracellular to periplasm
   L-valine [extracellular space] <=> L-valine [periplasm]

1132. L-valine transport via ABC system, periplasmatic
   ATP [cytosol] + H2O [cytosol] + L-valine [periplasm] => ADP [cytosol] + H+ [cytosol] + phosphate [cytosol] + L-valine [cytosol]

1133. L-valine reversible transport via proton symport, periplasmatic
   H+ [periplasm] + L-valine [periplasm] <=> H+ [cytosol] + L-valine [cytosol]

1134. Xanthine diffusion extracellular to periplasm
   Xanthine [extracellular space] <=> Xanthine [periplasm]

1135. xanthine transport in via proton symport, periplasmatic
   H+ [periplasm] + Xanthine [periplasm] => H+ [cytosol] + Xanthine [cytosol]

1136. aldehydo-D-xylose diffusion extracellular to periplasm
   aldehydo-D-xylose [extracellular space] <=> aldehydo-D-xylose [periplasm]

1137. D-xylose transport via ABC system, periplasmatic
   ATP [cytosol] + H2O [cytosol] + aldehydo-D-xylose [periplasm] => ADP [cytosol] + H+ [cytosol] + phosphate [cytosol] + aldehydo-D-xylose [cytosol]

1138. D-Xylose Reversible Transport, periplasmatic
   aldehydo-D-xylose [periplasm] <=> aldehydo-D-xylose [cytosol]

1139. Zinc diffusion extracellular to periplasm
   Zinc [extracellular space] <=> Zinc [periplasm]

1140. zinc transport via ABC system, periplasmatic, EC 3.6.3.5
   ATP [cytosol] + H2O [cytosol] + Zinc [periplasm] => ADP [cytosol] + H+ [cytosol] + phosphate [cytosol] + Zinc [cytosol]